bg11-EX_photon_e:706.676-6_a_sunrise_30Context_Model (extrevaro/e-merlin): Alanine and Aspartate Metabolism
Organism: an organism or community that the file does not name
4 reactions and 5 genes.
The model file names no subsystems; reactions are grouped by the subsystem or pathway that their identifiers have in BiGG, VMH, KEGG or MetaCyc, so a group may be only a fragment of its pathway.

- L-Alanine <-> D-Alanine in the cytosol. Alanine racemase (EC 5.1.1.1), encoded by SGL_RS15085.
- H2O + L-Asparagine -> L-Aspartate + Ammonium in the cytosol. L-asparaginase (EC 3.5.1.1, 3.5.1.38, 3.5.5.4), encoded by SGL_RS11775 or SGL_RS15655.
- H2O + ATP C10H12N5O13P3 + L-Aspartate + L-Glutamine -> H+ + Diphosphate + L-Glutamate + AMP C10H12N5O7P + L-Asparagine in the cytosol. Asparagine synthase (glutamine-hydrolysing) (EC 6.3.5.4), no gene assigned.
- L-Aspartate + 2-Oxoglutarate <-> L-Glutamate + Oxaloacetate in the cytosol. Aspartate transaminase (EC 2.6.1.1), encoded by SGL_RS13785 or SGL_RS16530.

Genes: SGL_RS11775, SGL_RS15655, SGL_RS15085, SGL_RS13785, SGL_RS16530